# Cardiolipin Biosynthesis CL(i-13:0/a-17:0/a-17:0/a-13:0)[rac] (SMP0368211)

Organism: Homo sapiens
Category: Metabolite Pathway / Metabolic

## Summary
Cardiolipin (CL) is an important component of the inner mitochondrial membrane where it constitutes about 20% of the total lipid composition. It is essential for the optimal function of numerous enzymes that are involved in mitochondrial energy metabolism (Wikipedia). Cardiolipin biosynthesis occurs mainly in the mitochondria, but there also exists an alternative synthesis route for CDP-diacylglycerol that takes place in the endoplasmic reticulum. This second route may supplement this pathway. All membrane-localized enzymes are coloured dark green in the image. First, dihydroxyacetone phosphate (or glycerone phosphate) from glycolysis is used by the cytosolic enzyme glycerol-3-phosphate dehydrogenase [NAD(+)] to synthesize sn-glycerol 3-phosphate. Second, the mitochondrial outer membrane enzyme glycerol-3-phosphate acyltransferase esterifies an acyl-group to the sn-1 position of sn-glycerol 3-phosphate to form 1-acyl-sn-glycerol 3-phosphate (lysophosphatidic acid or LPA). Third, the enzyme 1-acyl-sn-glycerol-3-phosphate acyltransferase converts LPA into phosphatidic acid (PA or 1,2-diacyl-sn-glycerol 3-phosphate) by esterifying an acyl-group to the sn-2 position of the glycerol backbone. PA is then transferred to the inner mitochondrial membrane to continue cardiolipin synthesis. Fourth, magnesium-dependent phosphatidate cytidylyltransferase catalyzes the conversion of PA into CDP-diacylglycerol. Fifth, CDP-diacylglycerol--glycerol-3-phosphate 3-phosphatidyltransferase synthesizes phosphatidylglycerophosphate (PGP). Sixth, phosphatidylglycerophosphatase and protein-tyrosine phosphatase dephosphorylates PGP to form phosphatidylglycerol (PG). Last, cardiolipin synthase catalyzes the synthesis of cardiolipin by transferring a phosphatidyl group from a second CDP-diacylglycerol to PG. It requires a divalent metal cation cofactor.

## Reactions among these elements
1. Dihydroxyacetone phosphate + NADH => Glycerol 3-phosphate + NAD; catalysed by Glycerol-3-phosphate dehydrogenase [NAD(+)], cytoplasmic (GPD1)
2. Isotridecanoyl-CoA + Glycerol 3-phosphate => Coenzyme A + LysoPA(i-13:0/0:0); catalysed by Glycerol-3-phosphate acyltransferase (GPAM)
3. LysoPA(i-13:0/0:0) + Anteisoheptadecanoyl-CoA => PA(i-13:0/a-17:0) + Coenzyme A; catalysed by 1-Acyl-sn-glycerol-3-phosphate acyltransferase epsilon (AGPAT5)
4. Cytidine triphosphate + PA(i-13:0/a-17:0) => Pyrophosphate + CDP-DG(i-13:0/a-17:0); catalysed by Phosphatidate cytidylyltransferase 2 (CDS2)
5. CDP-DG(i-13:0/a-17:0) + Glycerol 3-phosphate => PGP(i-13:0/a-17:0) + Cytidine monophosphate; catalysed by CDP-diacylglycerol--glycerol-3-phosphate 3-phosphatidyltransferase, mitochondrial (PGS1)

## Proteins
Glycerol-3-phosphate dehydrogenase [NAD(+)], cytoplasmic (GPD1, P21695); 1-Acyl-sn-glycerol-3-phosphate acyltransferase epsilon (AGPAT5, Q9NUQ2); Phosphatidate cytidylyltransferase 2 (CDS2, O95674); CDP-diacylglycerol--glycerol-3-phosphate 3-phosphatidyltransferase, mitochondrial (PGS1, Q32NB8); Phosphatidylglycerophosphatase and protein-tyrosine phosphatase 1 (PTPMT1, Q8WUK0); Cardiolipin synthase (CRLS1, Q9UJA2); Glycerol-3-phosphate acyltransferase

## Genes in the diagram
GPAM

## Metabolites
Anteisoheptadecanoyl-CoA; CDP-DG(a-17:0/a-13:0); CDP-DG(i-13:0/a-17:0); Coenzyme A; Cytidine monophosphate; Cytidine triphosphate; Dihydroxyacetone phosphate; Glycerol 3-phosphate; Hydrogen Ion; Isotridecanoyl-CoA; LysoPA(i-13:0/0:0); NAD; NADH; PA(i-13:0/a-17:0); PG(16:0/16:0); PGP(i-13:0/a-17:0); Phosphate; Pyrophosphate; Water

## References
PMID 16678169, PMID 21173190, PMID 22409430, PMID 16460752, PMID 24549054, PMID 7772607, PMID 14702039, PMID 17974005